Tyrosine, Tryptophan, and Phenylalanine Metabolism in Peptoniphilus duerdenii ATCC BAA 1640
Subsystem of EMBL GEMs Peptoniphilus duerdenii ATCC BAA 1640, a genome-scale metabolic model of Peptoniphilus duerdenii ATCC BAA 1640. It holds 16 reactions and 8 genes.
The model file names no subsystems; reactions are grouped by the subsystem or pathway that their identifiers have in BiGG, VMH, KEGG or MetaCyc, so a group may be only a fragment of its pathway.

1. Anthranilate synthase (ANS), EC 4.1.3.27
   Chorismate + L-Glutamine → Anthranilate + L-Glutamate + H+ + Pyruvate  (cytosol)
   Genes: WP_008901068.1

2. Anthranilate phosphoribosyltransferase (ANPRT), EC 2.4.2.18
   Anthranilate + 5-Phospho-alpha-D-ribose 1-diphosphate → Diphosphate + N-(5-Phospho-D-ribosyl)anthranilate  (cytosol)

3. Phosphoribosylanthranilate isomerase (irreversible) (PRAIi), EC 5.3.1.24
   N-(5-Phospho-D-ribosyl)anthranilate → 1-(2-Carboxyphenylamino)-1-deoxy-D-ribulose 5-phosphate  (cytosol)

4. Indole-3-glycerol-phosphate synthase (IGPS), EC 4.1.1.48
   1-(2-Carboxyphenylamino)-1-deoxy-D-ribulose 5-phosphate + H+ → C'-(3-Indolyl)-glycerol 3-phosphate + CO2 + H2O  (cytosol)

5. Tryptophan synthase (indoleglycerol phosphate) (TRPS3), EC 4.2.1.20
   C'-(3-Indolyl)-glycerol 3-phosphate → Glyceraldehyde 3-phosphate + Indole  (cytosol)

6. Tryptophan synthase (indole) (TRPS2), EC 4.2.1.20
   Indole + L-Serine → H2O + L-Tryptophan  (cytosol)

7. Tyrosine transaminase (TYRTA), EC 2.6.1.1, 2.6.1.5, 2.6.1.57
   2-Oxoglutarate + L-Tyrosine ⇌ 3-(4-Hydroxyphenyl)pyruvate + L-Glutamate  (cytosol)

8. Indolepyruvate ferredoxin oxidoreductase (hydroxyphenylpyvurate) (IOR3b)
   3-(4-Hydroxyphenyl)pyruvate + CoA + Ferredoxin (oxidized form 4:2) ⇌ CO2 + H+ + 4 Hydroxyphenylacetyl CoA C29H42N7O18P3S + Ferredoxin (reduced form 4:2)  (cytosol)
   Genes: WP_008901673.1 and WP_008901674.1 and WP_008901675.1 and WP_040551309.1

9. Indolepyruvate ferredoxin oxidoreductase (phenylpyvurate) (IOR2b)
   CoA + Phenylpyruvate + Ferredoxin (oxidized form 4:2) ⇌ CO2 + H+ + Phenylacetyl-CoA + Ferredoxin (reduced form 4:2)  (cytosol)
   Genes: WP_008901673.1 and WP_008901674.1 and WP_008901675.1 and WP_040551309.1

10. Chorismate mutase (CHORM), EC 5.4.99.5
   Chorismate → Prephenate  (cytosol)
   Genes: WP_008901404.1

11. Prephenate dehydratase (PPNDH), EC 4.2.1.91
   H+ + Prephenate → CO2 + H2O + Phenylpyruvate  (cytosol)

12. 3-deoxy-D-arabino-heptulosonate 7-phosphate synthetase (DDPA), EC 2.5.1.54
   D-Erythrose 4-phosphate + H2O + Phosphoenolpyruvate → 2-Dehydro-3-deoxy-D-arabino-heptonate 7-phosphate + Phosphate  (cytosol)
   Genes: WP_008901404.1

13. 3-dehydroquinate synthase (DHQS), EC 4.2.3.4
   2-Dehydro-3-deoxy-D-arabino-heptonate 7-phosphate → 3-Dehydroquinate + Phosphate  (cytosol)
   Genes: WP_008901399.1

14. 3-dehydroquinate dehydratase, irreversible (DHQTi), EC 4.2.1.10
   3-Dehydroquinate → 3-Dehydroshikimate + H2O  (cytosol)
   Genes: WP_083772988.1

15. Shikimate dehydrogenase (SHK3Dr), EC 1.1.1.282
   3-Dehydroshikimate + H+ + NADPH ⇌ NADP+ + Shikimate  (cytosol)

16. Indole 3 pyruvate decarboxylase (INDPYRD), EC 4.1.1.74
   H+ + Indolepyruvate ⇌ CO2 + Indole 3 acetaldehyde  (cytosol)